Metabolic pathways - Exiguobacterium sp. U13-1 (part 4 of 7)
KEGG pathway exu01100
Organism: Exiguobacterium sp. U13-1 (Prokaryotes > Bacteria > Bacilli > Exiguobacterium)
Projected from a reference pathway through KEGG orthologs, so not all of it need apply to this organism.

NAD biosynthesis, tryptophan => quinolinate => NAD (module M00912, partly present)
9. Deamino-NAD+ <=> NAD+. Reaction R00189 (ESP131_13440), as in step 5 of module M00115.

Pyrimidine deoxyribonucleotide biosynthesis, UDP => dTTP (module M00938, partly present)
1. UDP <=> dUDP. Reaction R02018 (ESP131_14775, ESP131_14765), as in step 7 of module M00053.
2. dUDP <=> dUTP. Reaction R02331 (ESP131_12310), as in step 8 of module M00053.
3. dUTP <=> dUMP. Reaction R02100. No gene is listed for this step.
4. dUMP <=> dTMP. dUMP + 5,10-Methylenetetrahydrofolate <=> Dihydrofolate + dTMP (R02101, EC 2.1.1.45). Catalysed by thymidylate synthase: ESP131_12020.
5. dTMP <=> dTDP. ATP + dTMP <=> ADP + dTDP (R02094, EC 2.7.4.9). Catalysed by dTMP kinase: ESP131_02430.
6. dTDP <=> dTTP. ATP + dTDP <=> ADP + dTTP (R02093, EC 2.7.4.6). Catalysed by nucleoside-diphosphate kinase: ESP131_12310.

Thiamine biosynthesis, prokaryotes, AIR (+ DXP/glycine) => TMP/TPP (module M00895, partly present)
1. Sulfur-carrier protein <=> Adenylyl-[sulfur-carrier protein]. Reaction R07459. No gene is listed for this step.
2. Adenylyl-[sulfur-carrier protein] <=> Thiocarboxy-[sulfur-carrier protein]. Reaction R07461. No gene is listed for this step.
3. New starting compound: Glycine <=> Iminoglycine. Glycine + Oxygen <=> Iminoglycine + Hydrogen peroxide (R07463, EC 1.4.3.19). Catalysed by glycine oxidase: ESP131_08545.
4. 1-Deoxy-D-xylulose 5-phosphate + Iminoglycine + Thiocarboxy-[sulfur-carrier protein] <=> 2-[(2R,5Z)-2-Carboxy-4-methylthiazol-5(2H)-ylidene]ethyl phosphate. 1-Deoxy-D-xylulose 5-phosphate + Iminoglycine + Thiocarboxy-[sulfur-carrier protein] <=> 2-[(2R,5Z)-2-Carboxy-4-methylthiazol-5(2H)-ylidene]ethyl phosphate + Sulfur-carrier protein + 2 H2O (R10247, EC 2.8.1.10). Catalysed by thiazole synthase: ESP131_08555.
5. 2-[(2R,5Z)-2-Carboxy-4-methylthiazol-5(2H)-ylidene]ethyl phosphate <=> 2-(2-Carboxy-4-methylthiazol-5-yl)ethyl phosphate (R09977, EC 5.3.99.10). Catalysed by thiazole tautomerase (transcriptional regulator TenI): ESP131_08540.
6. New starting compound: Aminoimidazole ribotide <=> 4-Amino-2-methyl-5-(phosphooxymethyl)pyrimidine. Reaction R03472. No gene is listed for this step.
7. 4-Amino-2-methyl-5-(phosphooxymethyl)pyrimidine <=> 4-Amino-5-hydroxymethyl-2-methylpyrimidine diphosphate. Reaction R04509 (ESP131_05270), as in step 3 of module M00899.
8. 4-Amino-5-hydroxymethyl-2-methylpyrimidine diphosphate + 2-(2-Carboxy-4-methylthiazol-5-yl)ethyl phosphate <=> Thiamin monophosphate. 4-Amino-5-hydroxymethyl-2-methylpyrimidine diphosphate + 2-(2-Carboxy-4-methylthiazol-5-yl)ethyl phosphate <=> Thiamin monophosphate + Diphosphate + CO2 (R10712, EC 2.5.1.3). Catalysed by thiamine-phosphate pyrophosphorylase: ESP131_05280.
9. Thiamin monophosphate <=> Thiamin diphosphate. Reaction R00617. No gene is listed for this step.

Adenine ribonucleotide degradation, AMP => Urate (module M00958, partly present)
1. AMP <=> IMP. Reaction R00181. No gene is listed for this step.
2. IMP <=> Inosine. IMP + H2O <=> Inosine + Orthophosphate (R01126, EC 3.1.3.5). Catalysed by 5'-nucleotidase: ESP131_14945.
3. From the substrate of step 1: AMP <=> Adenosine. AMP + H2O <=> Adenosine + Orthophosphate (R00183, EC 3.1.3.5). Catalysed by 5'-nucleotidase: ESP131_14945.
4. Adenosine <=> Inosine. Adenosine + H2O <=> Inosine + Ammonia (R01560, EC 3.5.4.4). Catalysed by purine-nucleoside/S-methyl-5'-thioadenosine phosphorylase / adenosine deaminase: ESP131_13115.
5. Inosine <=> Hypoxanthine. Inosine + Orthophosphate <=> Hypoxanthine + alpha-D-Ribose 1-phosphate (R01863, EC 2.4.2.1). Catalysed by purine-nucleoside phosphorylase: ESP131_07625; purine-nucleoside phosphorylase: ESP131_05525; purine-nucleoside/S-methyl-5'-thioadenosine phosphorylase / adenosine deaminase: ESP131_13115.
6. Hypoxanthine <=> Xanthine. Reaction R01768 or R01769. No gene is listed for this step.
7. Xanthine <=> Urate. Reaction R02103 or R02107. No gene is listed for this step.

C10-C20 isoprenoid biosynthesis, bacteria (module M00364, partly present)
1. Dimethylallyl diphosphate + Isopentenyl diphosphate <=> Geranyl diphosphate. Dimethylallyl diphosphate + Isopentenyl diphosphate <=> Diphosphate + Geranyl diphosphate (R01658, EC 2.5.1.1). Catalysed by geranylgeranyl diphosphate synthase, type II: ESP131_07150.
2. Geranyl diphosphate + Isopentenyl diphosphate <=> trans,trans-Farnesyl diphosphate. Geranyl diphosphate + Isopentenyl diphosphate <=> Diphosphate + trans,trans-Farnesyl diphosphate (R02003, EC 2.5.1.10). Catalysed by geranylgeranyl diphosphate synthase, type II: ESP131_07150.
3. trans,trans-Farnesyl diphosphate + Isopentenyl diphosphate <=> Geranylgeranyl diphosphate. trans,trans-Farnesyl diphosphate + Isopentenyl diphosphate <=> Diphosphate + Geranylgeranyl diphosphate (R02061, EC 2.5.1.29). Catalysed by geranylgeranyl diphosphate synthase, type II: ESP131_07150.

Ketone body biosynthesis, acetyl-CoA => acetoacetate/3-hydroxybutyrate/acetone (module M00088, partly present)
1. Acetyl-CoA <=> Acetoacetyl-CoA. 2 Acetyl-CoA <=> CoA + Acetoacetyl-CoA (R00238, EC 2.3.1.16, 2.3.1.9). Catalysed by acetyl-CoA C-acetyltransferase: ESP131_08400; acetyl-CoA acyltransferase: ESP131_15055.
2. Acetoacetyl-CoA + Acetyl-CoA <=> (S)-3-Hydroxy-3-methylglutaryl-CoA. Reaction R01978. No gene is listed for this step.
3. (S)-3-Hydroxy-3-methylglutaryl-CoA <=> Acetoacetate + Acetyl-CoA. Reaction R01360. No gene is listed for this step.
4. Acetoacetate <=> (R)-3-Hydroxybutanoate. (R)-3-Hydroxybutanoate + NAD+ <=> Acetoacetate + NADH + H+ (R01361, EC 1.1.1.30). Catalysed by 3-hydroxybutyrate dehydrogenase: ESP131_01230, ESP131_08395.
5. From the product of step 3: Acetoacetate <=> Acetone. Acetoacetate <=> Acetone + CO2 (R01366, EC 4.1.1.4). Catalysed by acetoacetate decarboxylase: ESP131_08780.

Betaine degradation, bacteria, betaine => pyruvate (module M00975, partly present)
1. Betaine <=> N,N-Dimethylglycine. Reaction R13016. No gene is listed for this step.
2. N,N-Dimethylglycine <=> Sarcosine. Reaction R01564 or R01565 or R13028. No gene is listed for this step.
3. Sarcosine <=> Glycine. Sarcosine + H2O + Oxygen <=> Glycine + Formaldehyde + Hydrogen peroxide (R00610, EC 1.5.3.1). Catalysed by sarcosine oxidase: ESP131_09125.
4. Glycine <=> L-Serine. Reaction R00945 (ESP131_00365), as in step 1 of module M00140.
5. L-Serine <=> Pyruvate. L-Serine <=> Pyruvate + Ammonia (R00220, EC 4.3.1.17). Catalysed by L-serine dehydratase: ESP131_12895, ESP131_12900.

Serine biosynthesis, glycerate-3P => serine (module M00020, partly present)
1. 3-Phospho-D-glycerate <=> 3-Phosphonooxypyruvate. 3-Phospho-D-glycerate + NAD+ <=> 3-Phosphonooxypyruvate + NADH + H+ (R01513, EC 1.1.1.95). Catalysed by D-3-phosphoglycerate dehydrogenase / 2-oxoglutarate reductase: ESP131_11745.
2. 3-Phosphonooxypyruvate <=> O-Phospho-L-serine. O-Phospho-L-serine + 2-Oxoglutarate <=> 3-Phosphonooxypyruvate + L-Glutamate (R04173, EC 2.6.1.52). Catalysed by phosphoserine aminotransferase: ESP131_11740.
3. O-Phospho-L-serine <=> L-Serine. Reaction R00582. No gene is listed for this step.

Glycogen degradation, glycogen => glucose-6P (module M00855, partly present)
1. Starch <=> D-Glucose 1-phosphate. Starch + Orthophosphate <=> Amylose + D-Glucose 1-phosphate (R02111, EC 2.4.1.1). Catalysed by glycogen phosphorylase: ESP131_06005; pullulanase: ESP131_01220, ESP131_06680, ESP131_14625.
2. D-Glucose 1-phosphate <=> D-Glucose 6-phosphate (R08639, EC 5.4.2.2). Catalysed by phosphoglucomutase: ESP131_06015.

Guanine ribonucleotide degradation, GMP => Urate (module M00959, partly present)
1. GMP <=> Guanosine. GMP + H2O <=> Guanosine + Orthophosphate (R01227, EC 3.1.3.5). Catalysed by 5'-nucleotidase: ESP131_14945.
2. Guanosine <=> Guanine. Guanosine + Orthophosphate <=> Guanine + alpha-D-Ribose 1-phosphate (R02147, EC 2.4.2.1). Catalysed by purine-nucleoside phosphorylase: ESP131_07625; purine-nucleoside phosphorylase: ESP131_05525; purine-nucleoside/S-methyl-5'-thioadenosine phosphorylase / adenosine deaminase: ESP131_13115.
3. Guanine <=> Xanthine. Reaction R01676. No gene is listed for this step.
4. Xanthine <=> Urate. Reaction R02103 or R02107. No gene is listed for this step.

UDP-GalNAcA biosynthesis, UDP-GlcNAc => UDP-GalNAcA (module M01036, partly present)
1. UDP-N-acetyl-alpha-D-glucosamine <=> UDP-N-acetyl-2-amino-2-deoxy-D-glucuronate. UDP-N-acetyl-alpha-D-glucosamine + 2 NAD+ + H2O <=> UDP-N-acetyl-2-amino-2-deoxy-D-glucuronate + 2 NADH + 2 H+ (R00421, EC 1.1.1.136). Catalysed by UDP-N-acetyl-D-glucosamine/UDP-N-acetyl-D-galactosamine dehydrogenase: ESP131_16150.
2. UDP-N-acetyl-2-amino-2-deoxy-D-glucuronate <=> UDP-N-acetyl-D-galactosaminuronic acid. Reaction R08706. No gene is listed for this step.
3. From the substrate of step 1: UDP-N-acetyl-alpha-D-glucosamine <=> UDP-N-acetyl-D-galactosamine. Reaction R00418. No gene is listed for this step.
4. UDP-N-acetyl-D-galactosamine <=> UDP-N-acetyl-D-galactosaminuronic acid. UDP-N-acetyl-D-galactosamine + 2 NAD+ + H2O <=> UDP-N-acetyl-D-galactosaminuronic acid + 2 NADH + 2 H+ (R06894, EC 1.1.1.-). Catalysed by UDP-N-acetyl-D-glucosamine/UDP-N-acetyl-D-galactosamine dehydrogenase: ESP131_16150.

GDP-Man biosynthesis, Fru-6P => GDP-Man (module M01000, partly present)
1. D-Fructose 6-phosphate <=> D-Mannose 6-phosphate. D-Mannose 6-phosphate <=> D-Fructose 6-phosphate (R00772, EC 5.3.1.8). Catalysed by mannose-6-phosphate isomerase: ESP131_03270.
2. D-Mannose 6-phosphate <=> D-Mannose 1-phosphate. Reaction R01818. No gene is listed for this step.
3. D-Mannose 1-phosphate <=> GDP-mannose. GTP + D-Mannose 1-phosphate <=> Diphosphate + GDP-mannose (R00885, EC 2.7.7.13). Catalysed by mannose-1-phosphate guanylyltransferase: ESP131_03275.

Further reactions
  (S)-3-Hydroxyhexadecanoyl-CoA <=> 3-Oxopalmitoyl-CoA. (S)-3-Hydroxyhexadecanoyl-CoA + NAD+ <=> 3-Oxopalmitoyl-CoA + NADH + H+ (R04737, EC 1.1.1.35). Catalysed by 3-hydroxyacyl-CoA dehydrogenase: ESP131_15060.
  3-Oxopalmitoyl-CoA <=> Tetradecanoyl-CoA + Acetyl-CoA. Tetradecanoyl-CoA + Acetyl-CoA <=> CoA + 3-Oxopalmitoyl-CoA (R03991, EC 2.3.1.16). Catalysed by acetyl-CoA acyltransferase: ESP131_15055.
  (S)-3-Hydroxytetradecanoyl-CoA <=> 3-Oxotetradecanoyl-CoA. (S)-3-Hydroxytetradecanoyl-CoA + NAD+ <=> 3-Oxotetradecanoyl-CoA + NADH (R04739, EC 1.1.1.35). Catalysed by 3-hydroxyacyl-CoA dehydrogenase: ESP131_15060.
  3-Oxotetradecanoyl-CoA <=> Lauroyl-CoA + Acetyl-CoA. Lauroyl-CoA + Acetyl-CoA <=> CoA + 3-Oxotetradecanoyl-CoA (R03858, EC 2.3.1.16). Catalysed by acetyl-CoA acyltransferase: ESP131_15055.
  (S)-3-Hydroxydodecanoyl-CoA <=> 3-Oxododecanoyl-CoA. (S)-3-Hydroxydodecanoyl-CoA + NAD+ <=> 3-Oxododecanoyl-CoA + NADH + H+ (R04741, EC 1.1.1.35). Catalysed by 3-hydroxyacyl-CoA dehydrogenase: ESP131_15060.
  3-Oxododecanoyl-CoA <=> Decanoyl-CoA + Acetyl-CoA. Decanoyl-CoA + Acetyl-CoA <=> CoA + 3-Oxododecanoyl-CoA (R04742, EC 2.3.1.16). Catalysed by acetyl-CoA acyltransferase: ESP131_15055.
  (S)-Hydroxydecanoyl-CoA <=> 3-Oxodecanoyl-CoA. (S)-Hydroxydecanoyl-CoA + NAD+ <=> 3-Oxodecanoyl-CoA + NADH + H+ (R04743, EC 1.1.1.35). Catalysed by 3-hydroxyacyl-CoA dehydrogenase: ESP131_15060.
  3-Oxodecanoyl-CoA <=> Octanoyl-CoA + Acetyl-CoA. Octanoyl-CoA + Acetyl-CoA <=> CoA + 3-Oxodecanoyl-CoA (R03778, EC 2.3.1.16). Catalysed by acetyl-CoA acyltransferase: ESP131_15055.
  (S)-3-Hydroxyoctanoyl-CoA <=> 3-Oxooctanoyl-CoA. (S)-3-Hydroxyoctanoyl-CoA + NAD+ <=> 3-Oxooctanoyl-CoA + NADH + H+ (R04745, EC 1.1.1.35). Catalysed by 3-hydroxyacyl-CoA dehydrogenase: ESP131_15060.
  3-Oxooctanoyl-CoA <=> Hexanoyl-CoA + Acetyl-CoA. Hexanoyl-CoA + Acetyl-CoA <=> CoA + 3-Oxooctanoyl-CoA (R04747, EC 2.3.1.16). Catalysed by acetyl-CoA acyltransferase: ESP131_15055.
  (S)-Hydroxyhexanoyl-CoA <=> 3-Oxohexanoyl-CoA. (S)-Hydroxyhexanoyl-CoA + NAD+ <=> 3-Oxohexanoyl-CoA + NADH + H+ (R04748, EC 1.1.1.35). Catalysed by 3-hydroxyacyl-CoA dehydrogenase: ESP131_15060.
  3-Oxohexanoyl-CoA <=> Butanoyl-CoA + Acetyl-CoA. Acetyl-CoA + Butanoyl-CoA <=> CoA + 3-Oxohexanoyl-CoA (R01177, EC 2.3.1.16, 2.3.1.9). Catalysed by acetyl-CoA C-acetyltransferase: ESP131_08400; acetyl-CoA acyltransferase: ESP131_15055.
  Crotonoyl-CoA <=> (S)-3-Hydroxybutanoyl-CoA. (S)-3-Hydroxybutanoyl-CoA <=> Crotonoyl-CoA + H2O (R03026, EC 4.2.1.150). Catalysed by short-chain-enoyl-CoA hydratase: ESP131_04490.
  (S)-3-Hydroxybutanoyl-CoA <=> Acetoacetyl-CoA. (S)-3-Hydroxybutanoyl-CoA + NAD+ <=> Acetoacetyl-CoA + NADH + H+ (R01975, EC 1.1.1.35). Catalysed by 3-hydroxyacyl-CoA dehydrogenase: ESP131_15060.
  Propenoyl-CoA <=> Propanoyl-CoA. Propanoyl-CoA + NADP+ <=> Propenoyl-CoA + NADPH + H+ (R00919, EC 1.3.1.-). Catalysed by acrylyl-CoA reductase (NADPH): ESP131_01635.
  (S)-Methylmalonyl-CoA <=> (R)-Methylmalonyl-CoA. (R)-Methylmalonyl-CoA <=> (S)-Methylmalonyl-CoA (R02765, EC 5.1.99.1). Catalysed by methylmalonyl-CoA/ethylmalonyl-CoA epimerase: ESP131_05255.
  trans,trans-Farnesyl diphosphate <=> Presqualene diphosphate. 2 trans,trans-Farnesyl diphosphate <=> Diphosphate + Presqualene diphosphate (R00702, EC 2.5.1.21, 2.5.1.96). Catalysed by farnesyl-diphosphate farnesyltransferase: ESP131_15580; 4,4'-diapophytoene synthase: ESP131_06325.
  Presqualene diphosphate <=> Squalene. Presqualene diphosphate + NADPH + H+ <=> Diphosphate + Squalene + NADP+ (R02872, EC 2.5.1.21). Catalysed by farnesyl-diphosphate farnesyltransferase: ESP131_15580.
  Catechol <=> 2-Hydroxymuconate semialdehyde. Catechol + Oxygen <=> 2-Hydroxymuconate semialdehyde (R00816, EC 1.13.11.2). Catalysed by catechol 2,3-dioxygenase: ESP131_03885.
  2-Hydroxymuconate <=> gamma-Oxalocrotonate (R03966, EC 5.3.2.6). Catalysed by 4-oxalocrotonate tautomerase: ESP131_03690.
  Acetaldehyde <=> Acetyl-CoA. Acetaldehyde + CoA + NAD+ <=> Acetyl-CoA + NADH + H+ (R00228, EC 1.2.1.10). Catalysed by acetaldehyde dehydrogenase / alcohol dehydrogenase: ESP131_08755.
  4-Methylcatechol <=> 2-Hydroxy-5-methyl-cis,cis-muconic semialdehyde. 4-Methylcatechol + Oxygen <=> 2-Hydroxy-5-methyl-cis,cis-muconic semialdehyde (R05295, EC 1.13.11.2). Catalysed by catechol 2,3-dioxygenase: ESP131_03885.
  2-Hydroxy-5-methyl-cis,cis-muconate <=> 2-Oxo-5-methyl-cis-muconate (R05389, EC 5.3.2.6). Catalysed by 4-oxalocrotonate tautomerase: ESP131_03690.
  3-Oxo-OPC8-CoA <=> OPC6-CoA. OPC6-CoA + Acetyl-CoA <=> CoA + 3-Oxo-OPC8-CoA (R07891, EC 2.3.1.16). Catalysed by acetyl-CoA acyltransferase: ESP131_15055.
  3-Oxo-OPC6-CoA <=> OPC4-CoA. OPC4-CoA + Acetyl-CoA <=> CoA + 3-Oxo-OPC6-CoA (R07895, EC 2.3.1.16). Catalysed by acetyl-CoA acyltransferase: ESP131_15055.
  3-Oxo-OPC4-CoA <=> (+)-7-Isojasmonic acid CoA. (+)-7-Isojasmonic acid CoA + Acetyl-CoA <=> CoA + 3-Oxo-OPC4-CoA (R07899, EC 2.3.1.16). Catalysed by acetyl-CoA acyltransferase: ESP131_15055.
  Pyruvate <=> Oxaloacetate. ATP + Pyruvate + HCO3- <=> ADP + Orthophosphate + Oxaloacetate (R00344, EC 6.4.1.1). Catalysed by pyruvate carboxylase: ESP131_13290.
  (2S)-Ethylmalonyl-CoA <=> (2R)-Ethylmalonyl-CoA (R09979, EC 5.1.99.1). Catalysed by methylmalonyl-CoA/ethylmalonyl-CoA epimerase: ESP131_05255.
  2-Oxoglutarate <=> L-Glutamate. L-Glutamate + NADP+ + H2O <=> 2-Oxoglutarate + Ammonia + NADPH + H+ (R00248, EC 1.4.1.13). Catalysed by glutamate synthase (NADPH) large chain: ESP131_11915; glutamate synthase (NADPH) small chain: ESP131_11910.
  D-Erythrose 4-phosphate + Glycerone phosphate <=> Sedoheptulose 1,7-bisphosphate. Sedoheptulose 1,7-bisphosphate <=> Glycerone phosphate + D-Erythrose 4-phosphate (R01829, EC 4.1.2.13). Catalysed by fructose-bisphosphate aldolase, class II: ESP131_00545.
  15-cis-Phytoene <=> all-trans-Phytofluene. 15-cis-Phytoene + Acceptor <=> all-trans-Phytofluene + Reduced acceptor (R09692, EC 1.3.99.28, 1.3.99.29, 1.3.99.31). Catalysed by phytoene desaturase: ESP131_06320.
  all-trans-Phytofluene <=> all-trans-zeta-Carotene. all-trans-Phytofluene + Acceptor <=> all-trans-zeta-Carotene + Reduced acceptor (R04787, EC 1.3.99.28, 1.3.99.29, 1.3.99.31). Catalysed by phytoene desaturase: ESP131_06320.
  all-trans-zeta-Carotene <=> all-trans-Neurosporene. all-trans-zeta-Carotene + Reduced acceptor + Oxygen <=> all-trans-Neurosporene + 2 H2O + Acceptor (R04798, EC 1.3.99.26, 1.3.99.28, 1.3.99.31). Catalysed by phytoene desaturase: ESP131_06320.
  all-trans-Neurosporene <=> Lycopene. all-trans-Neurosporene + Reduced acceptor + Oxygen <=> Lycopene + Acceptor + 2 H2O (R04800, EC 1.3.99.26, 1.3.99.31). Catalysed by phytoene desaturase: ESP131_06320.
  Pyruvate <=> (S)-2-Acetolactate. (S)-2-Acetolactate + CO2 <=> 2 Pyruvate (R00226, EC 2.2.1.6). Catalysed by acetolactate synthase I/II/III large subunit: ESP131_03785, ESP131_14610.
  2-Oxobutanoate <=> (S)-2-Aceto-2-hydroxybutanoate. Pyruvate + 2-Oxobutanoate <=> (S)-2-Aceto-2-hydroxybutanoate + CO2 (R08648, EC 2.2.1.6). Catalysed by acetolactate synthase I/II/III large subunit: ESP131_03785, ESP131_14610.
  (S)-3-Methyl-2-oxopentanoic acid <=> L-Isoleucine. L-Isoleucine + 2-Oxoglutarate <=> (S)-3-Methyl-2-oxopentanoic acid + L-Glutamate (R02199, EC 2.6.1.42). Catalysed by branched-chain amino acid aminotransferase: ESP131_05015.
  CTP + D-Ribitol 5-phosphate <=> CDP-ribitol. CTP + D-Ribitol 5-phosphate <=> Diphosphate + CDP-ribitol (R02921, EC 2.7.7.40). Catalysed by D-ribitol-5-phosphate cytidylyltransferase: ESP131_03395.
  5-Oxopentanoate <=> Glutarate. 5-Oxopentanoate + NAD+ + H2O <=> Glutarate + NADH + H+ (R02401, EC 1.2.1.20). Catalysed by succinate-semialdehyde dehydrogenase / glutarate-semialdehyde dehydrogenase: gabD (ESP131_03790), gabD (ESP131_11430).
  D-Glycerate <=> 2-Phospho-D-glycerate. D-Glycerate + ATP <=> 2-Phospho-D-glycerate + ADP (R08572, EC 2.7.1.165). Catalysed by glycerate 2-kinase: ESP131_16090.
  2-Phosphoglycolate <=> Glycolate. 2-Phosphoglycolate + H2O <=> Glycolate + Orthophosphate (R01334, EC 3.1.3.18). Catalysed by phosphoglycolate phosphatase: ESP131_06605, ESP131_11520.
  Uridine <=> alpha-D-Ribose 1-phosphate. Uridine + Orthophosphate <=> Uracil + alpha-D-Ribose 1-phosphate (R01876, EC 2.4.2.2). Catalysed by pyrimidine-nucleoside phosphorylase: deoA (ESP131_07630).
  2-Methoxy-6-all-trans-polyprenyl-1,4-benzoquinol <=> 5-Methoxy-2-methyl-3-(all-trans-polyprenyl)benzene-1,4-diol. S-Adenosyl-L-methionine + 2-Methoxy-6-all-trans-polyprenyl-1,4-benzoquinol <=> S-Adenosyl-L-homocysteine + 5-Methoxy-2-methyl-3-(all-trans-polyprenyl)benzene-1,4-diol (R09737, EC 2.1.1.201). Catalysed by demethylmenaquinone methyltransferase / 2-methoxy-6-polyprenyl-1,4-benzoquinol methylase: ESP131_12320.
  N6-Acetyl-LL-2,6-diaminoheptanedioate <=> LL-2,6-Diaminoheptanedioate. N6-Acetyl-LL-2,6-diaminoheptanedioate + H2O <=> Acetate + LL-2,6-Diaminoheptanedioate (R02733, EC 3.5.1.47). Catalysed by N-acetyldiaminopimelate deacetylase: ESP131_13420.
  L-Cystathionine <=> L-Homocysteine. L-Cystathionine + H2O <=> L-Homocysteine + Ammonia + Pyruvate (R01286, EC 4.4.1.13). Catalysed by cysteine-S-conjugate beta-lyase: ESP131_11975.
  Cob(II)yrinate a,c diamide <=> Adenosyl cobyrinate a,c diamide. 2 ATP + 2 Cob(II)yrinate a,c diamide + [Reduced NADPH---hemoprotein reductase] <=> 2 Triphosphate + 2 Adenosyl cobyrinate a,c diamide + [Oxidized NADPH---hemoprotein reductase] (R12184, EC 2.5.1.17). Catalysed by cob(I)alamin adenosyltransferase: ESP131_07705.
  Phenylacetic acid <=> Phenylacetyl-CoA. ATP + Phenylacetic acid + CoA <=> AMP + Diphosphate + Phenylacetyl-CoA (R02539, EC 6.2.1.30). Catalysed by phenylacetate-CoA ligase: ESP131_04440.
  Phenylacetyl-CoA <=> 2-(1,2-Epoxy-1,2-dihydrophenyl)acetyl-CoA. Phenylacetyl-CoA + Oxygen + NADPH + H+ <=> 2-(1,2-Epoxy-1,2-dihydrophenyl)acetyl-CoA + H2O + NADP+ (R09838, EC 1.14.13.149). Catalysed by ring-1,2-phenylacetyl-CoA epoxidase subunit PaaA: ESP131_04445; ring-1,2-phenylacetyl-CoA epoxidase subunit PaaB: ESP131_04450; ring-1,2-phenylacetyl-CoA epoxidase subunit PaaC: ESP131_04455; ring-1,2-phenylacetyl-CoA epoxidase subunit PaaD: ESP131_04460.
  2-(1,2-Epoxy-1,2-dihydrophenyl)acetyl-CoA <=> 2-Oxepin-2(3H)-ylideneacetyl-CoA (R09837, EC 5.3.3.18). Catalysed by 2-(1,2-epoxy-1,2-dihydrophenyl)acetyl-CoA isomerase: ESP131_06365.
  3-Oxo-5,6-dehydrosuberyl-CoA <=> 5-Carboxy-2-pentenoyl-CoA. 3-Oxo-5,6-dehydrosuberyl-CoA + CoA <=> 5-Carboxy-2-pentenoyl-CoA + Acetyl-CoA (R09839, EC 2.3.1.223). Catalysed by 2-(1,2-epoxy-1,2-dihydrophenyl)acetyl-CoA isomerase: ESP131_06365.
  (3S)-3-Hydroxyadipyl-CoA <=> 3-Oxoadipyl-CoA. (3S)-3-Hydroxyadipyl-CoA + NAD+ <=> 3-Oxoadipyl-CoA + NADH + H+ (R06941, EC 1.1.1.157). Catalysed by 3-hydroxybutyryl-CoA dehydrogenase: ESP131_04480.
  3-Oxoadipyl-CoA <=> Succinyl-CoA. Succinyl-CoA + Acetyl-CoA <=> CoA + 3-Oxoadipyl-CoA (R00829, EC 2.3.1.16). Catalysed by acetyl-CoA acyltransferase: ESP131_15055.
  L-Leucine <=> 4-Methyl-2-oxopentanoate. L-Leucine + 2-Oxoglutarate <=> 4-Methyl-2-oxopentanoate + L-Glutamate (R01090, EC 2.6.1.42). Catalysed by branched-chain amino acid aminotransferase: ESP131_05015.
  4-Methyl-2-oxopentanoate + Thiamin diphosphate <=> 3-Methyl-1-hydroxybutyl-ThPP + CO2 (R07601, EC 1.2.4.4). Catalysed by 2-oxoisovalerate dehydrogenase E1 component subunit alpha: ESP131_04425, ESP131_07215; 2-oxoisovalerate dehydrogenase E1 component subunit beta: ESP131_04420, ESP131_07220.
  3-Methyl-1-hydroxybutyl-ThPP + Enzyme N6-(lipoyl)lysine <=> [Dihydrolipoyllysine-residue (2-methylpropanoyl)transferase] S-(3-methylbutanoyl)dihydrolipoyllysine + Thiamin diphosphate (R07602, EC 1.2.4.4). Catalysed by 2-oxoisovalerate dehydrogenase E1 component subunit alpha: ESP131_04425, ESP131_07215; 2-oxoisovalerate dehydrogenase E1 component subunit beta: ESP131_04420, ESP131_07220.
  [Dihydrolipoyllysine-residue (2-methylpropanoyl)transferase] S-(3-methylbutanoyl)dihydrolipoyllysine <=> 3-Methylbutanoyl-CoA + Enzyme N6-(dihydrolipoyl)lysine. 3-Methylbutanoyl-CoA + Enzyme N6-(dihydrolipoyl)lysine <=> CoA + [Dihydrolipoyllysine-residue (2-methylpropanoyl)transferase] S-(3-methylbutanoyl)dihydrolipoyllysine (R04097, EC 2.3.1.168). Catalysed by 2-oxoisovalerate dehydrogenase E2 component (dihydrolipoyl transacylase): ESP131_04415, ESP131_07225.
  Oxaloacetate <=> L-Aspartate. L-Aspartate + 2-Oxoglutarate <=> Oxaloacetate + L-Glutamate (R00355, EC 2.6.1.1). Catalysed by aspartate aminotransferase: ESP131_12200.
  Anthraniloyl-CoA <=> 2-Methylquinolin-4-ol. Anthraniloyl-CoA + 2 Malonyl-CoA <=> 2-Methylquinolin-4-ol + 3 CO2 + 3 CoA (R12049, EC 2.3.1.-). Catalysed by acyl carrier protein: ESP131_12865.
  Indoleglycerol phosphate <=> Indole. Indoleglycerol phosphate <=> Indole + D-Glyceraldehyde 3-phosphate (R02340, EC 4.2.1.20). Catalysed by tryptophan synthase alpha chain: ESP131_07265; tryptophan synthase beta chain: ESP131_07260.
  Acetate <=> Acetyl-CoA. ATP + Acetate + CoA <=> AMP + Diphosphate + Acetyl-CoA (R00235, EC 6.2.1.1). Catalysed by acetyl-CoA synthetase: ESP131_14490.
  2-Oxo-3-hydroxy-4-phosphobutanoate <=> O-Phospho-4-hydroxy-L-threonine. O-Phospho-4-hydroxy-L-threonine + 2-Oxoglutarate <=> 2-Oxo-3-hydroxy-4-phosphobutanoate + L-Glutamate (R05085, EC 2.6.1.52). Catalysed by phosphoserine aminotransferase: ESP131_11740.
  D-Glyceraldehyde 3-phosphate <=> 3-Phospho-D-glycerate. D-Glyceraldehyde 3-phosphate + NADP+ + H2O <=> 3-Phospho-D-glycerate + NADPH + H+ (R01058, EC 1.2.1.9). Catalysed by glyceraldehyde-3-phosphate dehydrogenase (NADP+): ESP131_07540.
  Thiamin monophosphate <=> Thiamine. Thiamin monophosphate + H2O <=> Thiamine + Orthophosphate (R02135, EC 3.1.3.1, 3.1.3.100). Catalysed by alkaline phosphatase: ESP131_00415, ESP131_03815; ribosome biogenesis GTPase / thiamine phosphate phosphatase: ESP131_05590, ESP131_12940.
  Thiamine <=> Thiamin diphosphate. ATP + Thiamine <=> AMP + Thiamin diphosphate (R00619, EC 2.7.6.2). Catalysed by thiamine pyrophosphokinase: ESP131_12925.
  UDP-N-acetyl-alpha-D-glucosamine <=> UDP-2-acetamido-4-dehydro-2,6-dideoxyglucose. UDP-N-acetyl-alpha-D-glucosamine <=> UDP-2-acetamido-4-dehydro-2,6-dideoxyglucose + H2O (R10266, EC 4.2.1.135). Catalysed by UDP-N-acetylglucosamine 4,6-dehydratase: ESP131_00060, ESP131_16175.
  2-trans,6-trans-Farnesal <=> Farnesoic acid. 2-trans,6-trans-Farnesal + NAD+ + H2O <=> Farnesoic acid + NADH + H+ (R08146, EC 1.2.1.3). Catalysed by aldehyde dehydrogenase (NAD+): ESP131_04475, ESP131_05530.
  7,8-Dihydroneopterin 3'-triphosphate <=> 6-Pyruvoyltetrahydropterin. 7,8-Dihydroneopterin 3'-triphosphate <=> 6-Pyruvoyltetrahydropterin + Triphosphate (R04286, EC 4.2.3.12). Catalysed by 6-pyruvoyltetrahydropterin/6-carboxytetrahydropterin synthase: ESP131_01485.
  Ammonia <=> L-Glutamine. ATP + L-Glutamate + Ammonia <=> ADP + Orthophosphate + L-Glutamine (R00253, EC 6.3.1.2). Catalysed by glutamine synthetase: ESP131_08030.
  (2R)-3-Sulfolactate <=> 3-Sulfopyruvate. (2R)-3-Sulfolactate + NAD+ <=> 3-Sulfopyruvate + NADH + H+ (R07136, EC 1.1.1.37). Catalysed by malate dehydrogenase: ESP131_14340.
  L-Arginine <=> L-Ornithine + Urea. L-Arginine + H2O <=> L-Ornithine + Urea (R00551, EC 3.5.3.1). Catalysed by arginase: ESP131_03125.
  L-Tyrosine <=> 3-(4-Hydroxyphenyl)pyruvate. L-Tyrosine + 2-Oxoglutarate <=> 3-(4-Hydroxyphenyl)pyruvate + L-Glutamate (R00734, EC 2.6.1.1, 2.6.1.9). Catalysed by aspartate aminotransferase: ESP131_12200; histidinol-phosphate aminotransferase: ESP131_15130.
  3-Aminopropanal <=> beta-Alanine. 3-Aminopropanal + NAD+ + H2O <=> beta-Alanine + NADH + H+ (R00904, EC 1.2.1.3). Catalysed by aldehyde dehydrogenase (NAD+): ESP131_04475, ESP131_05530.
  L-Histidine <=> Hercynine. L-Histidine + 3 S-Adenosyl-L-methionine + H+ <=> Hercynine + 3 S-Adenosyl-L-homocysteine (R01169, EC 2.1.1.44). Catalysed by L-histidine Nalpha-methyltransferase: ESP131_11700.
  Decaprenol phosphate + UDP-N-acetyl-D-glucosamine <=> GlcNAc-pyrophosphoryldecaprenol. UDP-N-acetyl-D-glucosamine + Decaprenol phosphate <=> UMP + GlcNAc-pyrophosphoryldecaprenol (R12075, EC 2.7.8.35). Catalysed by UDP-GlcNAc:undecaprenyl-phosphate/decaprenyl-phosphate GlcNAc-1-phosphate transferase: ESP131_15670.
  S-Adenosyl-L-methionine <=> S-Adenosyl-L-homocysteine. S-Adenosyl-L-methionine + DNA cytosine <=> S-Adenosyl-L-homocysteine + 5-Methylcytosine in DNA (R04858, EC 2.1.1.37). Catalysed by DNA (cytosine-5)-methyltransferase 1: ESP131_01700, ESP131_04045.
  1D-myo-Inositol 3-phosphate <=> myo-Inositol. 1D-myo-Inositol 3-phosphate + H2O <=> myo-Inositol + Orthophosphate (R01187, EC 3.1.3.25). Catalysed by myo-inositol-1(or 4)-monophosphatase: ESP131_13340.
  2-Oxo-2,3-dihydrofuran-5-acetate <=> 3-Oxoadipate. 2-Oxo-2,3-dihydrofuran-5-acetate + H2O <=> 3-Oxoadipate (R02991, EC 3.1.1.24). Catalysed by 3-oxoadipate enol-lactonase: ESP131_13460.
  1-Acyl-sn-glycerol 3-phosphate <=> Phosphatidate. Phosphatidate + CoA <=> 1-Acyl-sn-glycerol 3-phosphate + Acyl-CoA (R02241, EC 2.3.1.51). Catalysed by 1-acyl-sn-glycerol-3-phosphate acyltransferase: ESP131_05640, ESP131_12355.
  dTDP-4-dehydro-beta-L-rhamnose <=> dTDP-L-rhamnose. dTDP-L-rhamnose + NADP+ <=> dTDP-4-dehydro-beta-L-rhamnose + NADPH + H+ (R02777, EC 1.1.1.133). Catalysed by dTDP-4-dehydrorhamnose reductase: ESP131_10025.
  [Lipoyl-carrier protein E2]-N6-octanoyl-L-lysine <=> Enzyme N6-(dihydrolipoyl)lysine. [Lipoyl-carrier protein E2]-N6-octanoyl-L-lysine + [Fe-S] cluster scaffold protein carrying a [4Fe-4S]2+ cluster + 2 S-Adenosyl-L-methionine + 2 Reduced [2Fe-2S] ferredoxin + 8 H+ <=> Enzyme N6-(dihydrolipoyl)lysine + [Fe-S] cluster scaffold protein + 2 Hydrogen sulfide + 4 Fe2+ + 2 L-Methionine + 2 5'-Deoxyadenosine + 2 Oxidized [2Fe-2S] ferredoxin (R12423, EC 2.8.1.8). Catalysed by lipoyl synthase: ESP131_14940.
  2,5-Dioxopentanoate <=> 2-Oxoglutarate. 2,5-Dioxopentanoate + NADP+ + H2O <=> 2-Oxoglutarate + NADPH + H+ (R00264, EC 1.2.1.3). Catalysed by aldehyde dehydrogenase (NAD+): ESP131_04475, ESP131_05530.
  Chorismate <=> Prephenate (R01715, EC 5.4.99.5). Catalysed by 3-deoxy-7-phosphoheptulonate synthase / chorismate mutase: ESP131_14520.
  Prephenate <=> Phenylpyruvate. Prephenate <=> Phenylpyruvate + H2O + CO2 (R01373, EC 4.2.1.51, 4.2.1.91). Catalysed by cyclohexadienyl dehydratase: ESP131_08680, ESP131_08685.
